AGORA2 Escherichia coli 99 0678: Starch and sucrose metabolism
Organism: Escherichia coli 99 0678
27 reactions and 28 genes.

1. 1,4-beta-D-Glucan glucohydrolase, EC 3.2.1.21
   cellobiose + Water → 2 D-glucose  (cytosol)
   Genes: WP_000871478.1

2. beta-glucosidase (methyl-alpha-D-glucoside), EC 3.2.1.21
   Water + alpha-Methyl-D-glucoside ⇌ D-glucose + methanol  (cytosol)
   Genes: WP_000871478.1

3. beta-glucosidase, EC 3.2.1.21
   Water + beta-Methylglucoside ⇌ D-glucose + methanol  (cytosol)
   Genes: WP_000871478.1

4. Maltose phosphorylase, EC 2.4.1.8
   Maltose + hydrogenphosphate ⇌ beta D-Glucose 1-phosphate + D-glucose  (cytosol)
   Genes: BD10_RS14530 and BD10_RS14530

5. alpha,alpha-Trehalose:orthophosphate beta-D-glucosyltransferase, EC 2.4.1.64
   hydrogenphosphate + Trehalose ⇌ beta D-Glucose 1-phosphate + D-glucose  (cytosol)
   Genes: BD10_RS14530 and BD10_RS14530

6. Sucrose:sucrose 1F-beta-D-fructosyltransferase
   2 Sucrose ⇌ 1F-beta-D-Fructosylsucrose + D-glucose  (cytosol)
   Genes: WP_001301736.1 or BD10_RS17520

7. beta-glucoside kinase, cellobiose kinase
   ATP + cellobiose → 6-Phospho-beta-D-glucosyl-(1,4)-D-glucose + ADP + proton  (cytosol)
   Genes: BD10_RS16050 or WP_001116562.1

8. glycogen synthase (ADPGlc), EC 2.4.1.21
   ADP alpha-D-glucoside(2-) → ADP + Glycogen + proton  (cytosol)
   Genes: BD10_RS04085

9. glycogen phosphorylase
   Glycogen + hydrogenphosphate → D-Glucose 1-phosphate  (cytosol)
   Genes: BD10_RS04160 or (WP_000081903.1 or BD10_RS04090 or WP_000993447.1)

10. 3 phospho D glyceroyl phosphate alpha D glucose 1 phosphate 6 phosphotransferase
   3-Phospho-D-glyceroyl phosphate + D-Glucose 1-phosphate → 3-Phospho-D-glycerate + Alpha-D-Glucose 1,6-bisphosphate  (cytosol)
   Genes: BD10_RS01760

11. D Glucose 1 phosphate D glucose 1 phosphate 6 phosphotransferase irreversible
   2 D-Glucose 1-phosphate + proton → Alpha-D-Glucose 1,6-bisphosphate + D-glucose  (cytosol)
   Genes: WP_001301733.1

12. Maltodextrin phosphorylase (maltopentaose), EC 2.4.1.1
   maltopentaose + hydrogenphosphate ⇌ D-Glucose 1-phosphate + Maltotetraose  (cytosol)
   Genes: BD10_RS04160

13. Maltodextrin phosphorylase (maltohexaose), EC 2.4.1.1
   Maltohexaose + hydrogenphosphate ⇌ D-Glucose 1-phosphate + maltopentaose  (cytosol)
   Genes: BD10_RS04160

14. Maltodextrin phosphorylase (maltoheptaose), EC 2.4.1.1
   maltoheptaose + hydrogenphosphate ⇌ D-Glucose 1-phosphate + Maltohexaose  (cytosol)
   Genes: BD10_RS04160

15. Amylomaltase (maltohexaose), EC 2.4.1.25
   Maltose + Maltohexaose → D-glucose + maltoheptaose  (cytosol)
   Genes: BD10_RS04165

16. Amylomaltase (maltopentaose), EC 2.4.1.25
   Maltose + maltopentaose → D-glucose + Maltohexaose  (cytosol)
   Genes: BD10_RS04165

17. Amylomaltase (maltotetraose), EC 2.4.1.25
   Maltose + Maltotetraose → D-glucose + maltopentaose  (cytosol)
   Genes: BD10_RS04165

18. maltose-6-phosphate hydrolase, EC 3.2.1.122
   Water + Maltose 6-phosphate → D-Glucose 6-phosphate + D-glucose  (cytosol)
   Genes: BD10_RS02870

19. alpha,alpha-trehalose-phosphate synthase (UDP-forming), EC 2.4.1.15
   D-Glucose 6-phosphate + UDPglucose → proton + alpha,alpha-Trehalose 6-phosphate + UDP  (cytosol)
   Genes: BD10_RS12000

20. trehalose-6-phosphate hydrolase, EC 3.2.1.93
   Water + alpha,alpha-Trehalose 6-phosphate → D-Glucose 6-phosphate + D-glucose  (cytosol)
   Genes: BD10_RS23010

21. trehalose-phosphatase, EC 3.1.3.12
   Water + alpha,alpha-Trehalose 6-phosphate → hydrogenphosphate + Trehalose  (cytosol)
   Genes: BD10_RS11995

22. maltose trehalose isomerase, EC 5.4.99.16
   Trehalose ⇌ Maltose  (cytosol)
   Genes: BD10_RS06315 or WP_000064252.1

23. Amylomaltase (maltotriose), EC 2.4.1.25
   Maltose + maltotriose → D-glucose + Maltotetraose  (cytosol)
   Genes: BD10_RS04165

24. Alpha-Glucosidase, EC 3.2.1.20
   Water + Maltose → 2 D-glucose  (cytosol)
   Genes: (WP_000380861.1 or WP_000695517.1) or BD10_RS20195

25. maltose O-acetyltransferase, EC 2.3.1.79
   Acetyl-CoA + Maltose ⇌ Acetyl-maltose + Coenzyme A  (cytosol)
   Genes: BD10_RS19900 or WP_000102553.1

26. Alpha, Alpha-Trehalase, EC 3.2.1.28
   Water + Trehalose → 2 D-glucose  (cytosol)
   Genes: WP_000934216.1 or BD10_RS23360

27. UDPglucose Pyrophosphohydrolase, EC 3.6.1.45, 3.6.1.8, 3.6.1.9
   Water + UDPglucose → D-Glucose 1-phosphate + 2 proton + UMP  (cytosol)
   Genes: BD10_RS19795